One subsystem of iGC535_HighFructose (cristalzucsd/Nitrosomonaseuropaea), a genome-scale metabolic model of an organism or community that the file does not name: 26 reactions and 17 genes.
The model file names no subsystems; reactions are grouped by the subsystem or pathway that their identifiers have in BiGG, VMH, KEGG or MetaCyc, so a group may be only a fragment of its pathway.

1. rxn14010
   2 H+ [cytosol] + Ammonium [periplasm] + O2 [periplasm] + Ubiquinol-8 [cytosol] -> H2O [periplasm] + 3 H+ [periplasm] + Hydroxylamine [periplasm] + Ubiquinone-8 [cytosol]
   Genes: ALW85_RS04935 and ALW85_RS04940 and ALW85_RS04945 and ALW85_RS07390 and ALW85_RS10745 and ALW85_RS10750 and ALW85_RS10755

2. Hidroxilamine oxidase
   4 cytochrome c554 [periplasm] + H2O [periplasm] + Hydroxylamine [periplasm] -> 4 cytochrome c554 [cytosol] + 5 H+ [periplasm] + nitrite [periplasm]
   Genes: ALW85_RS05030 and ALW85_RS10645 and ALW85_RS12195

3. Cytochrome exchange
   Membrane Cytochrome c522 oxidized [cytosol] + cytochrome c554 [cytosol] -> Membrane Cytochrome c522 reduced [cytosol] + cytochrome c554 [periplasm]

4. Ubiquinol Synthase
   2 Membrane Cytochrome c522 reduced [cytosol] + 2 H+ [periplasm] + Ubiquinone-8 [cytosol] -> 2 Membrane Cytochrome c522 oxidized [cytosol] + Ubiquinol-8 [cytosol]
   Genes: ALW85_RS03560

5. hydroxylamine:ubiquinone oxidoreductase, EC 1.7.3.4
   cytochrome c554 [periplasm] + H2O [periplasm] + Nitric oxide [periplasm] -> cytochrome c554 [cytosol] + 2 H+ [periplasm] + nitrite [periplasm]
   Genes: ALW85_RS05030 and ALW85_RS05790 and ALW85_RS10645 and ALW85_RS12195

6. Hydroxylamine transport (diffusion)
   Hydroxylamine [cytosol] <-> Hydroxylamine [periplasm]

7. Hydroxylamine transport via diffusion (extracellular to periplasm)
   Hydroxylamine [extracellular space] <-> Hydroxylamine [periplasm]

8. Uaagmda transport (periplasm)
   Undecaprenyl-diphospho-N-acetylmuramoyl-(N-acetylglucosamine)-L-ala-D-glu-meso-2,6-diaminopimeloyl-D-ala-D-ala [extracellular space] <-> Undecaprenyl-diphospho-N-acetylmuramoyl-(N-acetylglucosamine)-L-ala-D-glu-meso-2,6-diaminopimeloyl-D-ala-D-ala [periplasm]

9. Uaagmda transport (periplasm)
   Undecaprenyl-diphospho-N-acetylmuramoyl-(N-acetylglucosamine)-L-ala-D-glu-meso-2,6-diaminopimeloyl-D-ala-D-ala [periplasm] <-> Undecaprenyl-diphospho-N-acetylmuramoyl-(N-acetylglucosamine)-L-ala-D-glu-meso-2,6-diaminopimeloyl-D-ala-D-ala [cytosol]

10. Methane oxidation
   Methane [periplasm] + O2 [periplasm] + Ubiquinol-8 [cytosol] -> H2O [periplasm] + Methanol [periplasm] + Ubiquinone-8 [cytosol]
   Genes: ALW85_RS04935 and ALW85_RS04940 and ALW85_RS04945 and ALW85_RS10745 and ALW85_RS10750 and ALW85_RS10755

11. Benzene transport via diffusion extracellular to periplasm
   Benzene [extracellular space] <-> Benzene [periplasm]

12. Benzene oxidation
   Benzene [periplasm] + O2 [periplasm] + Ubiquinol-8 [cytosol] -> H2O [periplasm] + Phenol [periplasm] + Ubiquinone-8 [cytosol]
   Genes: ALW85_RS04935 and ALW85_RS04940 and ALW85_RS04945 and ALW85_RS10745 and ALW85_RS10750 and ALW85_RS10755

13. Phenol oxidation
   O2 [periplasm] + Phenol [periplasm] + Ubiquinol-8 [cytosol] -> H2O [periplasm] + Hydroquinone [periplasm] + Ubiquinone-8 [cytosol]
   Genes: ALW85_RS04935 and ALW85_RS04940 and ALW85_RS04945 and ALW85_RS10745 and ALW85_RS10750 and ALW85_RS10755

14. Hydroquinone transport via diffusion (extra-organism to periplasm)
   Hydroquinone [periplasm] <-> Hydroquinone [extracellular space]

15. Toluene monooxygenase
   O2 [periplasm] + Ubiquinol-8 [cytosol] + Toluene [periplasm] -> Benzyl alcohol [periplasm] + H2O [periplasm] + Ubiquinone-8 [cytosol]

16. Benzyl alcohol dehydrogenase amo
   Benzyl alcohol [periplasm] + O2 [periplasm] + Ubiquinol-8 [cytosol] -> Benzaldehyde [periplasm] + 2 H2O [periplasm] + Ubiquinone-8 [cytosol]
   Genes: ALW85_RS04935 and ALW85_RS04940 and ALW85_RS04945 and ALW85_RS10745 and ALW85_RS10750 and ALW85_RS10755

17. Chlorobenzene transport via diffusion (extracellular to periplasm)
   Chlorobenzene [extracellular space] <-> Chlorobenzene [periplasm]

18. Chlorobenzene oxidation
   Chlorobenzene [periplasm] + O2 [periplasm] + Ubiquinol-8 [cytosol] -> 4-Chlorophenol [periplasm] + H2O [periplasm] + Ubiquinone-8 [cytosol]
   Genes: ALW85_RS10745 and ALW85_RS10750 and ALW85_RS10755 and ALW85_RS04940 and ALW85_RS04945 and ALW85_RS07390 and ALW85_RS04935

19. Chlorophenol transport via diffusion (extracellular to periplasm)
   4-Chlorophenol [extracellular space] <-> 4-Chlorophenol [periplasm]

20. Naphthalene transport via diffusion (extracellular to periplasm)
   Naphthalene [extracellular space] <-> Naphthalene [periplasm]

21. Naphthalene oxidation
   Naphthalene [periplasm] + O2 [periplasm] + Ubiquinol-8 [cytosol] -> 2-Naphthol [periplasm] + H2O [periplasm] + Ubiquinone-8 [cytosol]
   Genes: ALW85_RS10745 and ALW85_RS10750 and ALW85_RS10755 and ALW85_RS04940 and ALW85_RS04945 and ALW85_RS07390 and ALW85_RS04935

22. 2-Naphthol transport via diffusion (extracellular to periplasm)
   2-Naphtol [extracellular space] <-> 2-Naphthol [periplasm]

23. Naphthalene oxidation
   Naphthalene [periplasm] + O2 [periplasm] + Ubiquinol-8 [cytosol] -> 1-Naphthol [periplasm] + H2O [periplasm] + Ubiquinone-8 [cytosol]
   Genes: ALW85_RS10745 and ALW85_RS10750 and ALW85_RS10755 and ALW85_RS04940 and ALW85_RS04945 and ALW85_RS07390 and ALW85_RS04935

24. 1-Naphthol transport via diffusion (extracellular to periplasm)
   1-Naphtol [extracellular space] <-> 1-Naphthol [periplasm]

25. Cytochrome c552 oxidase
   2 Cytochrome c552 reduced [periplasm] + 4 H+ [cytosol] + 0.5 O2 [cytosol] -> 2 Cytochrome c552 oxidized [periplasm] + H2O [cytosol] + 2 H+ [periplasm]
   Genes: ALW85_RS05280 or (ALW85_RS05295 and ALW85_RS05300)

26. CytCbc1 reductase using ubiquinol-8
   2 Cytochrome c552 oxidized [periplasm] + Ubiquinol-8 [cytosol] -> 2 Cytochrome c552 reduced [periplasm] + 2 H+ [periplasm] + Ubiquinone-8 [cytosol]
   Genes: ALW85_RS04225 and ALW85_RS04230

Subsystem: Transport